# De Novo Triacylglycerol Biosynthesis TG(18:3(9Z,12Z,15Z)/22:5(4Z,7Z,10Z,13Z,16Z)/22:6(4Z,7Z,10Z,13Z,16Z,19Z)) (SMP0091272, PW092292)

Organism: Rattus norvegicus
Category: Metabolite Pathway / Metabolic
Propagated by homology from SMP0025733

## Description
A triglyceride (TG, triacylglycerol, TAG, or triacylglyceride) is an ester derived from glycerol and three fatty acids. Triglycerides are the main constituents of body fat in humans and other animals, as well as vegetable fat. They are also present in the blood to enable the bidirectional transference of adipose fat and blood glucose from the liver, and are a major component of human skin oils (Wikipedia). De novo biosynthesis of triglycerides is also known as the phosphatidic acid pathway, and it is mainly associated with the liver and adipose tissue. All membrane-localized enzymes are coloured dark green in the image. First, dihydroxyacetone phosphate (or glycerone phosphate) from glycolysis is used by the cytosolic enzyme glycerol-3-phosphate dehydrogenase [NAD(+)] to synthesize sn-glycerol 3-phosphate. Second, the mitochondrial outer membrane enzyme glycerol-3-phosphate acyltransferase esterifies an acyl-group to the sn-1 position of sn-glycerol 3-phosphate to form 1-acyl-sn-glycerol 3-phosphate (lysophosphatidic acid or LPA). The next three steps are localized to the endoplasmic reticulum membrane. The enzyme 1-acyl-sn-glycerol-3-phosphate acyltransferase converts LPA into phosphatidic acid (1,2-diacyl-sn-glycerol 3-phosphate) by esterifying an acyl-group to the sn-2 position of the glycerol backbone. Next, magnesium-dependent phosphatidate phosphatase catalyzes the conversion of phosphatidic acid into diacylglycerol. Last, the enzyme diacylglycerol O-acyltransferase synthesizes triacylglycerol from diacylglycerol and a fatty acyl-CoA.

## Steps
1. NADH + Dihydroxyacetone phosphate + Hydrogen Ion => NAD + Glycerol 3-phosphate; enzyme: Glycerol-3-phosphate dehydrogenase [NAD(+)], cytoplasmic (Gpd1l)
2. alpha-Linolenoyl-CoA + Glycerol 3-phosphate => Coenzyme A + LPA(18:3(9Z,12Z,15Z)/0:0); enzyme: Glycerol-3-phosphate acyltransferase 2, mitochondrial (Gpat2)
3. Transport: LPA(18:3(9Z,12Z,15Z)/0:0) [Mitochondrial Outer Membrane] => LPA(18:3(9Z,12Z,15Z)/0:0) [Endoplasmic Reticulum Membrane]
4. Osbondoyl-CoA + LPA(18:3(9Z,12Z,15Z)/0:0) => Coenzyme A + PA(18:3(9Z,12Z,15Z)/22:5(4Z,7Z,10Z,13Z,16Z)); enzyme: 1-acylglycerol-3-phosphate O-acyltransferase 1
5. PA(18:3(9Z,12Z,15Z)/22:5(4Z,7Z,10Z,13Z,16Z)) + Water => DG(18:3(9Z,12Z,15Z)/22:5(4Z,7Z,10Z,13Z,16Z)/0:0) + Phosphate; enzyme: Lipin 2
6. Docosahexaenoyl-CoA + DG(18:3(9Z,12Z,15Z)/22:5(4Z,7Z,10Z,13Z,16Z)/0:0) => Coenzyme A + TG(18:3(9Z,12Z,15Z)/22:5(4Z,7Z,10Z,13Z,16Z)/22:6(4Z,7Z,10Z,13Z,16Z,19Z)); enzyme: Diacylglycerol O-acyltransferase (Dgat1)

## Linked pathways
Glycolysis via Dihydroxyacetone phosphate

## Proteins
Glycerol-3-phosphate dehydrogenase [NAD(+)] (Gpd1l, D3ZAP9); Glycerol-3-phosphate acyltransferase 2, mitochondrial (Gpat2, D3ZI76); 1-acylglycerol-3-phosphate O-acyltransferase 1; Lipin 2; Diacylglycerol O-acyltransferase 1 (Dgat1, Q9ERM3)

## Metabolites
Coenzyme A; DG(18:3(9Z,12Z,15Z)/22:5(4Z,7Z,10Z,13Z,16Z)/0:0); Dihydroxyacetone phosphate; Docosahexaenoyl-CoA; Glycerol 3-phosphate; Hydrogen Ion; LPA(18:3(9Z,12Z,15Z)/0:0); NAD; NADH; Osbondoyl-CoA; PA(18:3(9Z,12Z,15Z)/22:5(4Z,7Z,10Z,13Z,16Z)); Phosphate; TG(18:3(9Z,12Z,15Z)/22:5(4Z,7Z,10Z,13Z,16Z)/22:6(4Z,7Z,10Z,13Z,16Z,19Z)); Water; alpha-Linolenoyl-CoA

## References
PMID 15057822, PMID 22673903